# alpha-Linolenic acid metabolism - Mycobacterium canettii CIPT 140010059
KEGG pathway mce00592
Organism: Mycobacterium canettii CIPT 140010059 (Prokaryotes > Bacteria > Actinomycetota > Mycobacterium)
The steps and any description are KEGG's general ones. This genome's genes are matched to them by orthology.
Only part of this genome's gene assignments is listed here.
Class: Metabolism > Lipid metabolism

## Reactions
* 3-Oxo-OPC8-CoA => OPC6-CoA. OPC6-CoA + Acetyl-CoA <=> CoA + 3-Oxo-OPC8-CoA (R07891, EC 2.3.1.16). Catalysed by acetyl-CoA acyltransferase: ltp1 (MCAN_28181), fadA5 (MCAN_35571), fadA6 (MCAN_35671).
* 3-Oxo-OPC6-CoA => OPC4-CoA. OPC4-CoA + Acetyl-CoA <=> CoA + 3-Oxo-OPC6-CoA (R07895, EC 2.3.1.16). Catalysed by acetyl-CoA acyltransferase: ltp1, fadA5, fadA6.
* 3-Oxo-OPC4-CoA => (+)-7-Isojasmonic acid CoA. (+)-7-Isojasmonic acid CoA + Acetyl-CoA <=> CoA + 3-Oxo-OPC4-CoA (R07899, EC 2.3.1.16). Catalysed by acetyl-CoA acyltransferase: ltp1, fadA5, fadA6.
